One subsystem of Path2Models BMID000000141415, a genome-scale metabolic model of Vibrio harveyi (strain ATCC BAA-1116 / BB120): 3 reactions and 3 genes.
The model assigns no subsystems; reactions are grouped by the KEGG pathway of their KEGG reaction, so a group may be only a fragment of its pathway. Arrows are two-way because the pipeline did not curate directions.

1. R08042, EC 1.-.-.-
   H2O + 2-hydroxylamino-4,6-dinitrotoluene + 2 NAD(+) <=> 2 H(+) + 2 NADH(2-) + 2,4,6-trinitrotoluene  (intracellular)
   Genes: VIBHAR_05639 or VIBHAR_06498 or VIBHAR_06664
   KEGG R08042

2. R08017, EC 1.-.-.-
   2 H(+) + 2 NADH(2-) + 2,4,6-trinitrotoluene <=> 4-hydroxylamino-2,6-dinitrotoluene + H2O + 2 NAD(+)  (intracellular)
   Genes: VIBHAR_05639 or VIBHAR_06498 or VIBHAR_06664
   KEGG R08017

3. R08014, EC 1.-.-.-, 1.7.1.-
   2 H(+) + 2,4,6-trinitrotoluene + 2 NADPH <=> 4-hydroxylamino-2,6-dinitrotoluene + H2O + 2 NADP(+)  (intracellular)
   Genes: VIBHAR_05639 or VIBHAR_06498 or VIBHAR_06664
   KEGG R08014

Genes: VIBHAR_05639, VIBHAR_06498, VIBHAR_06664

Subsystem: Nitrotoluene degradation